AGORA2 Cutibacterium acnes HL036PA1: Cell wall biosynthesis
Organism: Cutibacterium acnes HL036PA1
52 reactions and 27 genes.

1. dTDP-4-amino-4,6-dideoxy-D-glucose ammonia-lyase(dTDP-3-oxo-4,6-dideoxy-D-glucose-forming)
   dTDP-4-amino-4,6-dideoxy-D-galactose <-> dTDP-3-oxo-4,6-dideoxy-D-glucose + Ammonium  (cytosol)
   Genes: HMPREF9604_RS12760

2. R07384
   CMP + 2 H+ + Plasmenylethanolamine <-> 1-Alkenyl-2-acylglycerol + CDP-ethanolamine(1-)  (cytosol)
   Genes: WP_002513927.1 or HMPREF9604_RS03950

3. CDP-glycerol polyglycerophosphate glycerophosphotransferase
   N-Acetyl-beta-D-mannosaminyl-1,4-N-acetyl-D- glucosaminyldiphosphoundecaprenol + 45 CDPglycerol <-> 45 CMP + 45 H+ + Prenol-45n teichoic acid  (cytosol)

4. D-alanine-polyphosphoribitol ligase
   45 D-alanine + 45 ATP + Prenol-45n teichoic acid -> 45 AMP + 45 H2O + 45 Diphosphate + Prenol-45n teichoic acid-alanine substituted  (cytosol)

5. Teichoic acid D-alanine substituted export
   Peptidoglycan polymer (n-1 subunits) + Prenol-45n teichoic acid-alanine substituted <-> glycerol teichoic acid (n=45), linked, D-ala substituted + Undecaprenyl phosphate  (cytosol)

6. UDP-N-acetylglucosamine:undecaprenylphosphate N-acetylglucosamine -1-phosphate transferase, EC 2.7.8.33
   UDP-N-acetyl-alpha-D-glucosamine(2-) + Undecaprenyl phosphate -> UMP + Undecaprenyl diphospho N-acetyl-glucosamine  (cytosol)
   Genes: HMPREF9604_RS01620

7. Minor teichoic acid synthesis (n=30)
   H2O + 30 UDP-N-acetyl-D-galactosamine(2-) + 30 UDPglucose <-> minor teichoic acid (acetylgalactosamine glucose phosphate, n=30) + 30 UDP + 30 UMP  (cytosol)

8. phospho-N-acetylmuramoyl-pentapeptide-transferase (gamma-glutamate), EC 2.7.8.13
   UDP-N-acetylmuramoyl-L-alanyl-gamma-D-glutamyl-L-lysyl-D-alanyl-D-alanine + Undecaprenyl phosphate -> Undecaprenyl-diphospho-N-acetylmuramoyl-L-alanyl-gamma-D-glutamyl-L-lysyl-D-alanyl-D-alanine + UMP  (cytosol)
   Genes: WP_002513927.1 or HMPREF9604_RS03950

9. UDP-N-acetylglucosamine-N-acetylmuramyl-(pentapeptide)pyrophosphoryl-undecaprenol N-acetylglucosamine transferase, EC 2.4.1.227
   Undecaprenyl-diphospho-N-acetylmuramoyl-L-alanyl-gamma-D-glutamyl-L-lysyl-D-alanyl-D-alanine + UDP-N-acetyl-alpha-D-glucosamine(2-) -> H+ + Undecaprenyl-diphospho-N-acetylmuramoyl-(N-acetylglucosamine)-L-alanyl-gamma-D-glutamyl-L-lysyl-D-alanyl-D-alanine + UDP  (cytosol)
   Genes: (WP_002515244.1 or HMPREF9604_RS03935) or WP_002529958.1

10. glutamine synthetase (uaaGgla), EC 6.3.1.2
   ATP + Ammonium + Undecaprenyl-diphospho-N-acetylmuramoyl-(N-acetylglucosamine)-L-alanyl-gamma-D-glutamyl-L-lysyl-D-alanyl-D-alanine -> ADP + H+ + phosphate + Undecaprenyl-diphospho-N-acetylmuramoyl-(N-acetylglucosamine)-L-alanyl-D-isoglutaminyl-L-lysyl-D-alanyl-D-alanine  (cytosol)
   Genes: HMPREF9604_RS04360 or HMPREF9604_RS04395

11. phospho-N-acetylmuramoyl-pentapeptide-transferase (meso-2,6-diaminopimelate), EC 2.7.8.13
   Undecaprenyl phosphate + UDP-N-acetylmuramoyl-L-alanyl-D-glutamyl-meso-2,6-diaminopimeloyl-D-alanyl-D-alanine -> Undecaprenyl-diphospho-N-acetylmuramoyl-L-alanyl-D-glutamyl-meso-2,6-diaminopimeloyl-D-alanyl-D-alanine + UMP  (cytosol)
   Genes: HMPREF9604_RS03950 or WP_002513927.1

12. UDP-N-acetylglucosamine-N-acetylmuramyl-(pentapeptide)pyrophosphoryl-undecaprenol N-acetylglucosamine transferase, EC 2.4.1.227
   UDP-N-acetyl-alpha-D-glucosamine(2-) + Undecaprenyl-diphospho-N-acetylmuramoyl-L-alanyl-D-glutamyl-meso-2,6-diaminopimeloyl-D-alanyl-D-alanine -> H+ + Undecaprenyl-diphospho-N-acetylmuramoyl-(N-acetylglucosamine)-L-ala-D-glu-meso-2,6-diaminopimeloyl-D-ala-D-ala + UDP  (cytosol)
   Genes: (HMPREF9604_RS03935 or WP_002515244.1) or WP_002529958.1

13. glutamine synthetase (uaagmda), EC 6.3.1.2
   ATP + Ammonium + Undecaprenyl-diphospho-N-acetylmuramoyl-(N-acetylglucosamine)-L-ala-D-glu-meso-2,6-diaminopimeloyl-D-ala-D-ala -> ADP + H+ + phosphate + Undecaprenyl-diphospho-N-acetylmuramoyl-(N-acetylglucosamine)-L-alanyl-D-glutaminyl-meso-2,6-diaminopimeloyl-D-alanyl-D-alanine  (cytosol)
   Genes: HMPREF9604_RS04395 or HMPREF9604_RS04360

14. Peptidoglycan subunit synthesis
   Peptidoglycan polymer (n-1 subunits) + H+ + Undecaprenyl-diphospho-N-acetylmuramoyl-(N-acetylglucosamine)-L-ala-D-glu-meso-2,6-diaminopimeloyl-D-ala-D-ala -> Peptidoglycan polymer (n subunits) + CO2 + Undecaprenyl diphosphate  (cytosol)
   Genes: HMPREF9604_RS08055 or HMPREF9604_RS06040

15. undecaprenyl-diphosphatase, EC 3.6.1.27
   H2O + Undecaprenyl diphosphate -> H+ + phosphate + Undecaprenyl phosphate  (cytosol)
   Genes: HMPREF9604_RS06835 or WP_002516473.1

16. Teichoic acid glucose substituted export
   Peptidoglycan polymer (n-1 subunits) + Prenol-45n teichoic acid-glucose substituted <-> glycerol teichoic acid (n=45), linked, glucose substituted + Undecaprenyl phosphate  (cytosol)

17. Teichoic acid unsubstituted export
   Peptidoglycan polymer (n-1 subunits) + Prenol-45n teichoic acid <-> glycerol teichoic acid (n=45), linked, unsubstituted + Undecaprenyl phosphate  (cytosol)

18. Polyglycerol-phosphate alpha-glucosyltransferase
   Prenol-45n teichoic acid + 45 UDPglucose <-> 45 H+ + Prenol-45n teichoic acid-glucose substituted + 45 UDP  (cytosol)

19. Ethanolamine ammonia-lyase, EC 4.3.1.7
   Ethanolamine -> Acetaldehyde + Ammonium  (cytosol)
   Genes: WP_002514433.1 or HMPREF9604_RS05720

20. glucosamine-1-phosphate N-acetyltransferase, EC 2.3.1.157
   Acetyl-CoA + D-Glucosamine 1-phosphate -> N-Acetyl-D-glucosamine 1-phosphate + CoA + H+  (cytosol)
   Genes: 765106.3.1705_5_4.peg or 765106.3.250_5_4.peg

21. glutamine synthetase (uaaAgld), EC 6.3.1.2
   ATP + Ammonium + Undecaprenyl-diphospho-N-acetylmuramoyl-(N-acetylglucosamine)-L-alanyl-D-glutamyl-L-lysyl-D-alanyl-D-alanine -> ADP + H+ + phosphate + Undecaprenyl-diphospho-N-acetylmuramoyl-(N-acetylglucosamine)-L-alanyl-D-glutaminyl-L-lysyl-D-alanyl-D-alanine  (cytosol)
   Genes: HMPREF9604_RS04395 or HMPREF9604_RS04360

22. isoheptadecanoyl-UDP-glucosyltransferase (monoglucosyl)
   1,2-Diisoheptadecanoyl-sn-glycerol + UDPglucose <-> H+ + Monoglucosyl-1,2 diisoheptadecanoylglycerol + UDP  (cytosol)

23. isoheptadecanoyl-UDP-glucosyltransferase (diglucosyl)
   Monoglucosyl-1,2 diisoheptadecanoylglycerol + UDPglucose <-> Diglucosyl-1,2 diisoheptadecanoylglycerol + H+ + UDP  (cytosol)

24. isoheptadecanoyl-lipoteichoic acid synthesis (n=24), linked, unsubstituted, EC 2.7.8.12
   24 CDPglycerol + Diglucosyl-1,2 diisoheptadecanoylglycerol <-> 24 CMP + 24 H+ + Isoheptadecanoyllipoteichoic acid (n=24), linked, unsubstituted  (cytosol)

25. Isoheptadecanoyl-lipoteichoic acid synthesis n=24 linked glucose substituted
   Isoheptadecanoyllipoteichoic acid (n=24), linked, unsubstituted + 24 UDPglucose <-> 24 H+ + Isoheptadecanoyllipoteichoic acid (n=24), linked, glucose substituted + 24 UDP  (cytosol)

26. Isoheptadecanoyl-lipoteichoic acid synthesis n=24 unlinked D-alanine substituted
   24 D-alanine + 24 ATP + Isoheptadecanoyllipoteichoic acid (n=24), linked, unsubstituted -> 24 AMP + 24 H2O + Isoheptadecanoyllipoteichoic acid (n=24), linked, D-alanine substituted + 24 Diphosphate  (cytosol)

27. isoheptadecanoyl-lipoteichoic acid synthesis (n=24), linked, N-acetylglucosamine substituted, EC 2.7.8.-
   Isoheptadecanoyllipoteichoic acid (n=24), linked, unsubstituted + 24 UDP-N-acetyl-alpha-D-glucosamine(2-) <-> 24 H+ + Isoheptadecanoyllipoteichoic acid (n=24), linked, N-acetyl-D-glucosamine + 24 UDP  (cytosol)
   Genes: HMPREF9604_RS01620

28. phosphoglucosamine mutase, EC 5.4.2.10
   D-Glucosamine 1-phosphate <-> D-Glucosamine 6-phosphate  (cytosol)
   Genes: 765106.3.2308_3.peg

29. Stearoyl-UDP-glucosyltransferase monoglucosyl
   1,2-Diacyl-sn-glycerol (dioctadecanoyl, n-C18:0) + UDPglucose -> H+ + Monoglucosyl-1,2 distearoylglycerol + UDP  (cytosol)

30. Stearoyl-UDP-glucosyltransferase diglucosyl
   Monoglucosyl-1,2 distearoylglycerol + UDPglucose -> Diglucosyl-1,2 distearoylglycerol + H+ + UDP  (cytosol)

31. stearoyl-lipoteichoic acid synthesis (n=24), linked, unsubstituted, EC 2.7.8.12
   24 CDPglycerol + Diglucosyl-1,2 distearoylglycerol <-> 24 CMP + 24 H+ + Stearoyllipoteichoic acid (n=24), linked, unsubstituted  (cytosol)

32. Stearoyl-lipoteichoic acsd synthesis n=24 linked glucose substituted
   Stearoyllipoteichoic acid (n=24), linked, unsubstituted + 24 UDPglucose <-> 24 H+ + Stearoyllipoteichoic acid (n=24), linked, glucose substituted + 24 UDP  (cytosol)

33. Stearoyl-lipoteichoic acid synthesis n=24 unlinked D-alanine substituted
   24 D-alanine + 24 ATP + Stearoyllipoteichoic acid (n=24), linked, unsubstituted -> 24 AMP + 24 H2O + 24 Diphosphate + Stearoyllipoteichoic acid (n=24), linked, D-alanine substituted  (cytosol)

34. stearoyl-lipoteichoic acid synthesis (n=24), linked, N-acetylglucosamine substituted, EC 2.7.8.-
   Stearoyllipoteichoic acid (n=24), linked, unsubstituted + 24 UDP-N-acetyl-alpha-D-glucosamine(2-) <-> 24 H+ + Stearoyllipoteichoic acid (n=24), linked, N-acetyl-D-glucosamine + 24 UDP  (cytosol)
   Genes: HMPREF9604_RS01620

35. anteisoheptadecanoyl-lipoteichoic acid synthesis (n=24), linked, unsubstituted, EC 2.7.8.12
   24 CDPglycerol + Diglucosyl-1,2 dianteisoheptadecanoylglycerol <-> Anteisoheptadecanoyllipoteichoic acid (n=24), linked, unsubstituted + 24 CMP + 24 H+  (cytosol)

36. Anteisoheptadecanoyl-lipoteichoic acid synthesis n=24 linked glucose substituted
   Anteisoheptadecanoyllipoteichoic acid (n=24), linked, unsubstituted + 24 UDPglucose <-> Anteisoheptadecanoyllipoteichoic acid (n=24), linked, glucose substituted + 24 H+ + 24 UDP  (cytosol)

37. Anteisoheptadecanoyl-lipoteichoic acid synthesis n=24 unlinked D-alanine substituted
   Anteisoheptadecanoyllipoteichoic acid (n=24), linked, unsubstituted + 24 D-alanine + 24 ATP -> Anteisoheptadecanoyllipoteichoic acid (n=24), linked, D-alanine substituted + 24 AMP + 24 H2O + 24 Diphosphate  (cytosol)

38. anteisoheptadecanoyl-lipoteichoic acid synthesis (n=24), linked, N-acetylglucosamine substituted, EC 2.7.8.-
   Anteisoheptadecanoyllipoteichoic acid (n=24), linked, unsubstituted + 24 UDP-N-acetyl-alpha-D-glucosamine(2-) <-> Anteisoheptadecanoyllipoteichoic acid (n=24), linked, N-acetyl-D-glucosamine + 24 H+ + 24 UDP  (cytosol)
   Genes: HMPREF9604_RS01620

39. myristoyl-lipoteichoic acid synthesis (n=24), linked, N-acetylglucosamine substituted, EC 2.7.8.-
   Myristoyllipoteichoic acid (n=24), linked, unsubstituted + 24 UDP-N-acetyl-alpha-D-glucosamine(2-) <-> 24 H+ + Myristoyllipoteichoic acid (n=24), linked, N-acetyl-D-glucosamine + 24 UDP  (cytosol)
   Genes: HMPREF9604_RS01620

40. palmitoyl-lipoteichoic acid synthesis (n=24), linked, N-acetylglucosamine substituted, EC 2.7.8.-
   Palmitoyllipoteichoic acid (n=24), linked, unsubstituted + 24 UDP-N-acetyl-alpha-D-glucosamine(2-) <-> 24 H+ + Palmitoyllipoteichoic acid (n=24), linked, N-acetyl-D-glucosamine + 24 UDP  (cytosol)
   Genes: HMPREF9604_RS01620

41. anteisopentadecanoyl-lipoteichoic acid synthesis (n=24), linked, N-acetylglucosamine substituted, EC 2.7.8.-
   Anteisopentadecanoyllipoteichoic acid (n=24), linked, unsubstituted + 24 UDP-N-acetyl-alpha-D-glucosamine(2-) <-> Anteisopentadecanoyllipoteichoic acid (n=24), linked, N-acetyl-D-glucosamine + 24 H+ + 24 UDP  (cytosol)
   Genes: HMPREF9604_RS01620

42. isotetradecanoyl-lipoteichoic acid synthesis (n=24), linked, N-acetylglucosamine substituted, EC 2.7.8.-
   Isotetradecanoyllipoteichoic acid (n=24), linked, unsubstituted + 24 UDP-N-acetyl-alpha-D-glucosamine(2-) <-> 24 H+ + Isotetradecanoyllipoteichoic acid (n=24), linked, N-acetyl-D-glucosamine + 24 UDP  (cytosol)
   Genes: HMPREF9604_RS01620

43. isopentadecanoyl-lipoteichoic acid synthesis (n=24), linked, N-acetylglucosamine substituted, EC 2.7.8.-
   Isopentadecanoyllipoteichoic acid (n=24), linked, unsubstituted + 24 UDP-N-acetyl-alpha-D-glucosamine(2-) <-> 24 H+ + Isopentadecanoyllipoteichoic acid (n=24), linked, N-acetyl-D-glucosamine + 24 UDP  (cytosol)
   Genes: HMPREF9604_RS01620

44. isohexadecanoyl-lipoteichoic acid synthesis (n=24), linked, N-acetylglucosamine substituted, EC 2.7.8.-
   Isohexadecanoyllipoteichoic acid (n=24), linked, unsubstituted + 24 UDP-N-acetyl-alpha-D-glucosamine(2-) <-> 24 H+ + Isohexadecanoyllipoteichoic acid (n=24), linked, N-acetyl-D-glucosamine + 24 UDP  (cytosol)
   Genes: HMPREF9604_RS01620

45. UDP-N-acetylenolpyruvoylglucosamine reductase, EC 1.1.1.158
   H+ + NADPH + UDP-N-acetyl-3-O-(1-carboxyvinyl)-D-glucosamine -> NADP+ + UDP-N-acetylmuramate  (cytosol)
   Genes: HMPREF9604_RS00075 or WP_002516000.1

46. UDP-N-acetylmuramoyl-L-alanine synthetase, EC 6.3.2.8
   L-alanine + ATP + UDP-N-acetylmuramate -> ADP + H+ + phosphate + UDP-N-acetylmuramoyl-L-alanine  (cytosol)
   Genes: HMPREF9604_RS03930 or WP_002515672.1

47. UDP-N-acetylmuramoyl-L-alanyl-D-glutamate synthetase, EC 6.3.2.9
   ATP + D-Glutamate + UDP-N-acetylmuramoyl-L-alanine -> ADP + H+ + phosphate + UDP-N-acetylmuramoyl-L-alanyl-D-glutamate  (cytosol)
   Genes: HMPREF9604_RS03945

48. UDP-N-acetylmuramoyl-L-alanyl-D-glutamate:L-lysine ligase
   ATP + L-lysine + UDP-N-acetylmuramoyl-L-alanyl-D-glutamate <-> ADP + H+ + phosphate + UDP-N-acetylmuramoyl-L-alanyl-alpha-D-glutamyl-L-lysine  (cytosol)
   Genes: HMPREF9604_RS09790 or WP_002517401.1

49. UDP-N-acetylmuramoyl-L-alanyl-D-glutamyl-meso-2,6-diaminopimelate synthetase, EC 6.3.2.13
   meso-2,6-Diaminoheptanedioate + ATP + UDP-N-acetylmuramoyl-L-alanyl-D-glutamate -> ADP + H+ + phosphate + UDP-N-acetylmuramoyl-L-alanyl-D-gamma-glutamyl-meso-2,6-diaminopimelate  (cytosol)
   Genes: HMPREF9604_RS03960

50. UDP-N-acetylmuramoyl-L-alanyl-D-glutamyl-meso-2,6-diaminopimeloyl-D-alanyl-D-alanine synthetase, EC 6.3.2.15
   D-Alanyl-D-alanine + ATP + UDP-N-acetylmuramoyl-L-alanyl-D-gamma-glutamyl-meso-2,6-diaminopimelate -> ADP + H+ + phosphate + UDP-N-acetylmuramoyl-L-alanyl-D-glutamyl-meso-2,6-diaminopimeloyl-D-alanyl-D-alanine  (cytosol)

51. Undecaprenyl diphosphate synthase, EC 2.5.1.31
   Farnesyl diphosphate + 8 Isopentenyl diphosphate -> 8 Diphosphate + Undecaprenyl diphosphate  (cytosol)

52. URFGTT, EC 2.1.1.-
   2-Octaprenyl-6-methoxy-1,4-benzoquinone + S-Adenosyl-L-methionine -> 2-Octaprenyl-3-methyl-6-methoxy-1,4-benzoquinone + S-Adenosyl-L-homocysteine + H+  (cytosol)
   Genes: 765106.3.995_13.peg